Nucleotide salvage pathway in Staphylococcus aureus PPUKM 377 2009
Subsystem of AGORA2 Staphylococcus aureus PPUKM 377 2009, a genome-scale metabolic model of Staphylococcus aureus PPUKM 377 2009, version 2.01. It holds 4 reactions and 4 genes.

1. Adenine Phosphoribosyltransferase (ADPT), EC 2.4.2.7, 2.4.2.8
   Adenine + 5-Phospho-alpha-D-ribose 1-diphosphate -> AMP + Diphosphate  (cytosol)
   Genes: C768_RS0107815

2. Guanine Phosphoribosyltransferase (GUAPRT), EC 2.4.2.22, 2.4.2.7, 2.4.2.8
   Guanine + 5-Phospho-alpha-D-ribose 1-diphosphate -> GMP + Diphosphate  (cytosol)
   Genes: C768_RS0102290

3. Hypoxanthine Phosphoribosyltransferase (Hypoxanthine) (HXPRT), EC 2.4.2.8
   Hypoxanthine + 5-Phospho-alpha-D-ribose 1-diphosphate -> IMP + Diphosphate  (cytosol)
   Genes: C768_RS0102290

4. uracil phosphoribosyltransferase (UPPRT), EC 2.4.2.9
   5-Phospho-alpha-D-ribose 1-diphosphate + uracil -> Diphosphate + UMP  (cytosol)
   Genes: C768_RS0105570 and (C768_RS0109885 or C768_RS0105570)